Metabolic pathways - Paenibacillus azoreducens
KEGG pathway pazr01100
Organism: Paenibacillus azoreducens (Prokaryotes > Bacteria > Bacilli > Paenibacillus)
The steps and any description are KEGG's general ones. This genome's genes are matched to them by orthology.
Only part of this genome's gene assignments is listed here.
Class: Pathway map

## Formaldehyde assimilation, ribulose monophosphate pathway (module M00345, complete in this genome)
(1) D-Ribulose 5-phosphate + Formaldehyde <=> D-arabino-Hex-3-ulose 6-phosphate (R05338, EC 4.1.2.43). Catalysed by 3-hexulose-6-phosphate synthase: hxlA (PAJ34TS1_22010).
(2) D-arabino-Hex-3-ulose 6-phosphate <=> D-Fructose 6-phosphate. Reaction R05339.
(3) D-Fructose 6-phosphate <=> D-Fructose 1,6-bisphosphate. ATP + D-Fructose 6-phosphate <=> ADP + D-Fructose 1,6-bisphosphate (R00756, EC 2.7.1.11). Catalysed by 6-phosphofructokinase 1: pfkA (PAJ34TS1_48300).
(4) D-Fructose 1,6-bisphosphate <=> D-Glyceraldehyde 3-phosphate. Reaction R01068.

## UDP-GlcNAc biosynthesis, prokaryotes, Fru-6P => UDP-GlcNAc (module M00909, complete in this genome)
(1) D-Fructose 6-phosphate <=> D-Glucosamine 6-phosphate. Reaction R00768.
(2) D-Glucosamine 6-phosphate <=> alpha-D-Glucosamine 1-phosphate. Reaction R02060.
(3) alpha-D-Glucosamine 1-phosphate <=> N-Acetyl-alpha-D-glucosamine 1-phosphate. Acetyl-CoA + alpha-D-Glucosamine 1-phosphate <=> CoA + N-Acetyl-alpha-D-glucosamine 1-phosphate (R05332, EC 2.3.1.157). Catalysed by bifunctional UDP-N-acetylglucosamine pyrophosphorylase / glucosamine-1-phosphate N-acetyltransferase: glmU (PAJ34TS1_64980).
(4) N-Acetyl-alpha-D-glucosamine 1-phosphate <=> UDP-N-acetyl-alpha-D-glucosamine. UTP + N-Acetyl-alpha-D-glucosamine 1-phosphate <=> Diphosphate + UDP-N-acetyl-alpha-D-glucosamine (R00416, EC 2.7.7.23). Catalysed by bifunctional UDP-N-acetylglucosamine pyrophosphorylase / glucosamine-1-phosphate N-acetyltransferase: glmU.

## Ornithine-ammonia cycle (module M00978, partly present)
(1) Ammonia <=> L-Glutamine. ATP + L-Glutamate + Ammonia <=> ADP + Orthophosphate + L-Glutamine (R00253, EC 6.3.1.2). Catalysed by glutamine synthetase: glnA_1 (PAJ34TS1_27430), glnA_2 (PAJ34TS1_51500).
(2) L-Glutamine <=> Carbamoyl phosphate. 2 ATP + L-Glutamine + HCO3- + H2O <=> 2 ADP + Orthophosphate + L-Glutamate + Carbamoyl phosphate (R00575, EC 6.3.5.5). Catalysed by carbamoyl-phosphate synthase large subunit: carB (PAJ34TS1_21060).
(3) Carbamoyl phosphate <=> L-Citrulline. Carbamoyl phosphate + L-Ornithine <=> Orthophosphate + L-Citrulline (R01398, EC 2.1.3.3). Catalysed by ornithine carbamoyltransferase: argF_1 (PAJ34TS1_12200).
(4) L-Citrulline <=> N-(L-Arginino)succinate. Reaction R01954.
(5) N-(L-Arginino)succinate <=> L-Arginine. N-(L-Arginino)succinate <=> Fumarate + L-Arginine (R01086, EC 4.3.2.1). Catalysed by argininosuccinate lyase: argH_2 (PAJ34TS1_61320).
(6) L-Arginine <=> CO2 + Ammonia. Reaction R13308.

## Pyrimidine ribonucleotide biosynthesis, UMP => UDP/UTP,CDP/CTP (module M00052, partly present)
(1) UMP <=> UDP. ATP + UMP <=> ADP + UDP (R00158, EC 2.7.4.22). Catalysed by uridylate kinase: pyrH_2 (PAJ34TS1_44260).
(2) UDP <=> UTP. Reaction R00156.
(3) UTP <=> CTP. ATP + UTP + Ammonia <=> ADP + Orthophosphate + CTP (R00571, EC 6.3.4.2). Catalysed by CTP synthase: pyrG (PAJ34TS1_64190). Alternatively: ATP + UTP + L-Glutamine + H2O <=> ADP + Orthophosphate + CTP + L-Glutamate (R00573, EC 6.3.4.2). Catalysed by CTP synthase: pyrG.
(4) CTP <=> CDP. Reaction R00570.

## Adenine ribonucleotide biosynthesis, IMP => ADP,ATP (module M00049, partly present)
(1) IMP <=> N6-(1,2-Dicarboxyethyl)-AMP. GTP + IMP + L-Aspartate <=> GDP + Orthophosphate + N6-(1,2-Dicarboxyethyl)-AMP (R01135, EC 6.3.4.4). Catalysed by adenylosuccinate synthase: purA (PAJ34TS1_65810).
(2) N6-(1,2-Dicarboxyethyl)-AMP <=> AMP. N6-(1,2-Dicarboxyethyl)-AMP <=> Fumarate + AMP (R01083, EC 4.3.2.2). Catalysed by adenylosuccinate lyase: purB (PAJ34TS1_08830).
(3) AMP => ADP. Reaction R00127 or R00333.
(4) ADP <=> ATP. Reaction R00331.

## Pentose phosphate pathway, oxidative phase, glucose-6P => ribulose-5P (module M00006, partly present)
(1) beta-D-Glucose 6-phosphate <=> D-Glucono-1,5-lactone 6-phosphate. Reaction R02736 or R10907.
(2) D-Glucono-1,5-lactone 6-phosphate <=> 6-Phospho-D-gluconate. Reaction R02035.
(3) 6-Phospho-D-gluconate <=> D-Ribulose 5-phosphate. 6-Phospho-D-gluconate + NADP+ <=> D-Ribulose 5-phosphate + CO2 + NADPH + H+ (R01528, EC 1.1.1.44). Catalysed by 6-phosphogluconate dehydrogenase: gnd_1 (PAJ34TS1_03440), gndA (PAJ34TS1_21320). Alternatively: 6-Phospho-D-gluconate + NAD+ <=> D-Ribulose 5-phosphate + CO2 + NADH + H+ (R10221, EC 1.1.1.343). Catalysed by 6-phosphogluconate dehydrogenase: gnd_1, gndA.

## Further reactions
  Acetyl-[acyl-carrier protein] + Malonyl-[acyl-carrier protein] <=> Acetoacetyl-[acp]. Acetyl-[acyl-carrier protein] + Malonyl-[acyl-carrier protein] <=> Acetoacetyl-[acp] + CO2 + Acyl-carrier protein (R04355, EC 2.3.1.179). Catalysed by 3-oxoacyl-[acyl-carrier-protein] synthase II: fabF_2 (PAJ34TS1_46070).
  Butyryl-[acp] + Malonyl-[acyl-carrier protein] <=> 3-Oxohexanoyl-[acp]. Butyryl-[acp] + Malonyl-[acyl-carrier protein] <=> 3-Oxohexanoyl-[acp] + CO2 + Acyl-carrier protein (R04952, EC 2.3.1.179). Catalysed by 3-oxoacyl-[acyl-carrier-protein] synthase II: fabF_2.
  Hexanoyl-[acp] + Malonyl-[acyl-carrier protein] <=> 3-Oxooctanoyl-[acp]. Hexanoyl-[acp] + Malonyl-[acyl-carrier protein] <=> 3-Oxooctanoyl-[acp] + CO2 + Acyl-carrier protein (R04957, EC 2.3.1.179). Catalysed by 3-oxoacyl-[acyl-carrier-protein] synthase II: fabF_2.
  Octanoyl-[acp] + Malonyl-[acyl-carrier protein] <=> 3-Oxodecanoyl-[acp]. Octanoyl-[acp] + Malonyl-[acyl-carrier protein] <=> 3-Oxodecanoyl-[acp] + CO2 + Acyl-carrier protein (R04960, EC 2.3.1.179). Catalysed by 3-oxoacyl-[acyl-carrier-protein] synthase II: fabF_2.
  Decanoyl-[acp] + Malonyl-[acyl-carrier protein] <=> 3-Oxododecanoyl-[acp]. Decanoyl-[acp] + Malonyl-[acyl-carrier protein] <=> 3-Oxododecanoyl-[acp] + CO2 + Acyl-carrier protein (R04963, EC 2.3.1.179). Catalysed by 3-oxoacyl-[acyl-carrier-protein] synthase II: fabF_2.
  Dodecanoyl-[acyl-carrier protein] + Malonyl-[acyl-carrier protein] <=> 3-Oxotetradecanoyl-[acp]. Dodecanoyl-[acyl-carrier protein] + Malonyl-[acyl-carrier protein] <=> 3-Oxotetradecanoyl-[acp] + CO2 + Acyl-carrier protein (R04726, EC 2.3.1.179). Catalysed by 3-oxoacyl-[acyl-carrier-protein] synthase II: fabF_2.
  Tetradecanoyl-[acp] + Malonyl-[acyl-carrier protein] <=> 3-Oxohexadecanoyl-[acp]. Tetradecanoyl-[acp] + Malonyl-[acyl-carrier protein] <=> 3-Oxohexadecanoyl-[acp] + CO2 + Acyl-carrier protein (R04968, EC 2.3.1.179). Catalysed by 3-oxoacyl-[acyl-carrier-protein] synthase II: fabF_2.
  Acetyl-CoA <=> Malonyl-CoA. ATP + Acetyl-CoA + HCO3- <=> ADP + Orthophosphate + Malonyl-CoA (R00742, EC 6.4.1.2). Catalysed by acetyl-CoA carboxylase, biotin carboxylase subunit: accC (PAJ34TS1_22740).
  Succinate <=> Fumarate. Quinone + Succinate <=> Hydroquinone + Fumarate (R02164, EC 1.3.5.1). Catalysed by succinate dehydrogenase iron-sulfur subunit: sdhB (PAJ34TS1_15160).
  Fumarate <=> (S)-Malate. (S)-Malate <=> Fumarate + H2O (R01082, EC 4.2.1.2). Catalysed by fumarate hydratase, class II: fumC (PAJ34TS1_62840).
  Succinate <=> Succinyl-CoA. ATP + Succinate + CoA <=> ADP + Orthophosphate + Succinyl-CoA (R00405, EC 6.2.1.5). Catalysed by succinyl-CoA synthetase alpha subunit: sucD (PAJ34TS1_44710); succinyl-CoA synthetase beta subunit: sucC (PAJ34TS1_44720).
  2-Oxoglutarate <=> Isocitrate. Isocitrate + NADP+ <=> 2-Oxoglutarate + CO2 + NADPH + H+ (R00267, EC 1.1.1.42). Catalysed by isocitrate dehydrogenase: icd (PAJ34TS1_50450).
  Isocitrate <=> Oxalosuccinate. Isocitrate + NADP+ <=> Oxalosuccinate + NADPH + H+ (R01899, EC 1.1.1.42). Catalysed by isocitrate dehydrogenase: icd.
  Oxalosuccinate <=> 2-Oxoglutarate. Oxalosuccinate <=> 2-Oxoglutarate + CO2 (R00268, EC 1.1.1.42). Catalysed by isocitrate dehydrogenase: icd.
  3-Phospho-D-glyceroyl phosphate <=> D-Glyceraldehyde 3-phosphate. D-Glyceraldehyde 3-phosphate + Orthophosphate + NAD+ <=> 3-Phospho-D-glyceroyl phosphate + NADH + H+ (R01061, EC 1.2.1.12). Catalysed by glyceraldehyde 3-phosphate dehydrogenase (phosphorylating): gap (PAJ34TS1_63640).
  D-Glyceraldehyde 3-phosphate <=> Glycerone phosphate (R01015, EC 5.3.1.1). Catalysed by triosephosphate isomerase (TIM): tpiA (PAJ34TS1_63620).
  D-Erythrose 4-phosphate + D-Fructose 6-phosphate <=> Sedoheptulose 7-phosphate + D-Glyceraldehyde 3-phosphate. Sedoheptulose 7-phosphate + D-Glyceraldehyde 3-phosphate <=> D-Erythrose 4-phosphate + D-Fructose 6-phosphate (R08575, EC 2.2.1.2). Catalysed by transaldolase: fsa_1 (PAJ34TS1_03450), fsa_2 (PAJ34TS1_36640).
  L-Methionine <=> S-Adenosyl-L-methionine. Orthophosphate + Diphosphate + S-Adenosyl-L-methionine <=> ATP + L-Methionine + H2O (R00177, EC 2.5.1.6). Catalysed by S-adenosylmethionine synthetase: metK (PAJ34TS1_61690).
  S-Adenosyl-L-methionine <=> S-Adenosylmethioninamine. S-Adenosyl-L-methionine + H+ <=> S-Adenosylmethioninamine + CO2 (R00178, EC 4.1.1.50). Catalysed by S-adenosylmethionine decarboxylase: speH1 (PAJ34TS1_16750).
  5'-Phosphoribosyl-N-formylglycinamide <=> 2-(Formamido)-N1-(5'-phosphoribosyl)acetamidine. ATP + 5'-Phosphoribosyl-N-formylglycinamide + L-Glutamine + H2O <=> ADP + Orthophosphate + 2-(Formamido)-N1-(5'-phosphoribosyl)acetamidine + L-Glutamate (R04463, EC 6.3.5.3). Catalysed by phosphoribosylformylglycinamidine synthase subunit PurL: purL (PAJ34TS1_08870).
  2-(Formamido)-N1-(5'-phosphoribosyl)acetamidine <=> Aminoimidazole ribotide. ATP + 2-(Formamido)-N1-(5'-phosphoribosyl)acetamidine <=> ADP + Orthophosphate + Aminoimidazole ribotide (R04208, EC 6.3.3.1). Catalysed by phosphoribosylformylglycinamidine cyclo-ligase: purM (PAJ34TS1_08890).
  1-(5'-Phosphoribosyl)-5-amino-4-(N-succinocarboxamide)-imidazole <=> 1-(5'-Phosphoribosyl)-5-amino-4-imidazolecarboxamide. 1-(5'-Phosphoribosyl)-5-amino-4-(N-succinocarboxamide)-imidazole <=> Fumarate + 1-(5'-Phosphoribosyl)-5-amino-4-imidazolecarboxamide (R04559, EC 4.3.2.2). Catalysed by adenylosuccinate lyase: purB.
  Pyruvate <=> (S)-2-Acetolactate. (S)-2-Acetolactate + CO2 <=> 2 Pyruvate (R00226, EC 2.2.1.6). Catalysed by acetolactate synthase I/III small subunit: ilvN (PAJ34TS1_52580).
  2-Oxobutanoate <=> (S)-2-Aceto-2-hydroxybutanoate. Pyruvate + 2-Oxobutanoate <=> (S)-2-Aceto-2-hydroxybutanoate + CO2 (R08648, EC 2.2.1.6). Catalysed by acetolactate synthase I/III small subunit: ilvN.
  Phosphoenolpyruvate <=> Pyruvate. ATP + Pyruvate <=> ADP + Phosphoenolpyruvate (R00200, EC 2.7.1.40). Catalysed by pyruvate kinase: pyk (PAJ34TS1_50490).
  3-(Imidazol-4-yl)-2-oxopropyl phosphate <=> L-Histidinol phosphate. L-Histidinol phosphate + 2-Oxoglutarate <=> 3-(Imidazol-4-yl)-2-oxopropyl phosphate + L-Glutamate (R03243, EC 2.6.1.9). Catalysed by histidinol-phosphate aminotransferase: hisC (PAJ34TS1_23960).
  L-Glutamate <=> L-Glutamyl-tRNA(Glu). tRNA(Glu) + L-Glutamate + ATP <=> L-Glutamyl-tRNA(Glu) + Diphosphate + AMP (R05578, EC 6.1.1.24). Catalysed by nondiscriminating glutamyl-tRNA synthetase: gltX (PAJ34TS1_60700).
  L-Glutamyl-tRNA(Glu) <=> (S)-4-Amino-5-oxopentanoate. L-Glutamyl-tRNA(Glu) + NADPH + H+ <=> (S)-4-Amino-5-oxopentanoate + tRNA(Glu) + NADP+ (R04109, EC 1.2.1.70). Catalysed by glutamyl-tRNA reductase: hemA (PAJ34TS1_16770).
  Glycine <=> Ammonia. Glycine + Tetrahydrofolate + NAD+ <=> 5,10-Methylenetetrahydrofolate + Ammonia + CO2 + NADH + H+ (R01221, EC 1.4.1.27). Catalysed by glycine cleavage system T protein (aminomethyltransferase): gcvT (PAJ34TS1_18780).
  Malonyl-[acp] methyl ester <=> 3-Ketoglutaryl-[acp] methyl ester. Malonyl-[acp] methyl ester + Malonyl-[acyl-carrier protein] <=> 3-Ketoglutaryl-[acp] methyl ester + CO2 + Acyl-carrier protein (R10115, EC 2.3.1.179). Catalysed by 3-oxoacyl-[acyl-carrier-protein] synthase II: fabF_2.
  Glutaryl-[acp] methyl ester <=> 3-Ketopimeloyl-[acp] methyl ester. Glutaryl-[acp] methyl ester + Malonyl-[acyl-carrier protein] <=> 3-Ketopimeloyl-[acp] methyl ester + CO2 + Acyl-carrier protein (R10119, EC 2.3.1.179). Catalysed by 3-oxoacyl-[acyl-carrier-protein] synthase II: fabF_2.
  GTP <=> 2,5-Diamino-6-(5-phospho-D-ribosylamino)pyrimidin-4(3H)-one. GTP + 4 H2O <=> Formate + 2,5-Diamino-6-(5-phospho-D-ribosylamino)pyrimidin-4(3H)-one + 2 Orthophosphate (R00425, EC 3.5.4.25). Catalysed by 3,4-dihydroxy 2-butanone 4-phosphate synthase / GTP cyclohydrolase II: ribBA (PAJ34TS1_23270).
  D-Ribulose 5-phosphate <=> L-3,4-Dihydroxybutan-2-one 4-phosphate. D-Ribulose 5-phosphate <=> L-3,4-Dihydroxybutan-2-one 4-phosphate + Formate (R07281, EC 4.1.99.12). Catalysed by 3,4-dihydroxy 2-butanone 4-phosphate synthase / GTP cyclohydrolase II: ribBA.
  4-Phospho-L-aspartate <=> L-Aspartate 4-semialdehyde. L-Aspartate 4-semialdehyde + Orthophosphate + NADP+ <=> 4-Phospho-L-aspartate + NADPH + H+ (R02291, EC 1.2.1.11). Catalysed by aspartate-semialdehyde dehydrogenase: asd (PAJ34TS1_36110).
  (2S,4S)-4-Hydroxy-2,3,4,5-tetrahydrodipicolinate <=> 2,3,4,5-Tetrahydrodipicolinate. 2,3,4,5-Tetrahydrodipicolinate + NAD+ + H2O <=> (2S,4S)-4-Hydroxy-2,3,4,5-tetrahydrodipicolinate + NADH + H+ (R04198, EC 1.17.1.8). Catalysed by 4-hydroxy-tetrahydrodipicolinate reductase: dapB (PAJ34TS1_24150).
  (2S,4S)-4-Hydroxy-2,3,4,5-tetrahydrodipicolinate <=> 2,3,4,5-Tetrahydrodipicolinate. 2,3,4,5-Tetrahydrodipicolinate + NADP+ + H2O <=> (2S,4S)-4-Hydroxy-2,3,4,5-tetrahydrodipicolinate + NADPH + H+ (R04199, EC 1.17.1.8). Catalysed by 4-hydroxy-tetrahydrodipicolinate reductase: dapB.
  D-Xylulose <=> D-Xylulose 5-phosphate. ATP + D-Xylulose <=> ADP + D-Xylulose 5-phosphate (R01639, EC 2.7.1.17). Catalysed by xylulokinase: xylB (PAJ34TS1_52040).
  L-Cystathionine <=> L-Homocysteine. L-Cystathionine + H2O <=> L-Homocysteine + Ammonia + Pyruvate (R01286, EC 4.4.1.13). Catalysed by cysteine-S-conjugate beta-lyase: metC (PAJ34TS1_51660).
  4-Methyl-2-oxopentanoate + Thiamin diphosphate <=> 3-Methyl-1-hydroxybutyl-ThPP + CO2 (R07601, EC 1.2.4.4). Catalysed by 2-oxoisovalerate dehydrogenase E1 component subunit alpha: bfmBAA_1 (PAJ34TS1_23020).
  3-Methyl-1-hydroxybutyl-ThPP + Enzyme N6-(lipoyl)lysine <=> [Dihydrolipoyllysine-residue (2-methylpropanoyl)transferase] S-(3-methylbutanoyl)dihydrolipoyllysine + Thiamin diphosphate (R07602, EC 1.2.4.4). Catalysed by 2-oxoisovalerate dehydrogenase E1 component subunit alpha: bfmBAA_1.
  2-Phospho-4-(cytidine 5'-diphospho)-2-C-methyl-D-erythritol <=> 2-C-Methyl-D-erythritol 2,4-cyclodiphosphate. 2-Phospho-4-(cytidine 5'-diphospho)-2-C-methyl-D-erythritol <=> 2-C-Methyl-D-erythritol 2,4-cyclodiphosphate + CMP (R05637, EC 4.6.1.12). Catalysed by 2-C-methyl-D-erythritol 2,4-cyclodiphosphate synthase: ispF (PAJ34TS1_60710).
  2-C-Methyl-D-erythritol 2,4-cyclodiphosphate <=> 1-Hydroxy-2-methyl-2-butenyl 4-diphosphate. 2-C-Methyl-D-erythritol 2,4-cyclodiphosphate + 2 Reduced ferredoxin <=> 1-Hydroxy-2-methyl-2-butenyl 4-diphosphate + H2O + 2 Oxidized ferredoxin (R08689, EC 1.17.7.1). Catalysed by (E)-4-hydroxy-3-methylbut-2-enyl-diphosphate synthase: ispG (PAJ34TS1_16680).
  2-C-Methyl-D-erythritol 2,4-cyclodiphosphate <=> 1-Hydroxy-2-methyl-2-butenyl 4-diphosphate. 1-Hydroxy-2-methyl-2-butenyl 4-diphosphate + H2O + Oxidized flavodoxin <=> 2-C-Methyl-D-erythritol 2,4-cyclodiphosphate + Reduced flavodoxin (R10859, EC 1.17.7.3). Catalysed by (E)-4-hydroxy-3-methylbut-2-enyl-diphosphate synthase: ispG.
  Anthraniloyl-CoA <=> 2-Methylquinolin-4-ol. Anthraniloyl-CoA + 2 Malonyl-CoA <=> 2-Methylquinolin-4-ol + 3 CO2 + 3 CoA (R12049, EC 2.3.1.-). Catalysed by acyl carrier protein: acpP (PAJ34TS1_46080).
  7-Carboxy-7-carbaguanine <=> 7-Cyano-7-carbaguanine. 2 ATP + Ammonia + 7-Carboxy-7-carbaguanine <=> 2 AMP + 2 Diphosphate + 7-Cyano-7-carbaguanine (R09978, EC 6.3.4.20). Catalysed by 7-cyano-7-deazaguanine synthase: queC (PAJ34TS1_29560).
  7-Cyano-7-carbaguanine <=> 7-Aminomethyl-7-carbaguanine. 7-Aminomethyl-7-carbaguanine + 2 NADP+ <=> 7-Cyano-7-carbaguanine + 2 NADPH + 2 H+ (R07605, EC 1.7.1.13). Catalysed by 7-cyano-7-deazaguanine reductase: queF (PAJ34TS1_29530).
  2-Dehydro-3-deoxy-D-arabino-heptonate 7-phosphate <=> 3-Dehydroquinate. 2-Dehydro-3-deoxy-D-arabino-heptonate 7-phosphate <=> 3-Dehydroquinate + Orthophosphate (R03083, EC 4.2.3.4). Catalysed by 3-dehydroquinate synthase: aroB (PAJ34TS1_23880).
  Acetate <=> Acetyl-CoA. ATP + Acetate + CoA <=> AMP + Diphosphate + Acetyl-CoA (R00235, EC 6.2.1.1). Catalysed by acetyl-CoA synthetase: acsA (PAJ34TS1_21450).
  Orotate + 5-Phospho-alpha-D-ribose 1-diphosphate <=> Orotidine 5'-phosphate. Orotidine 5'-phosphate + Diphosphate <=> Orotate + 5-Phospho-alpha-D-ribose 1-diphosphate (R01870, EC 2.4.2.10). Catalysed by orotate phosphoribosyltransferase: pyrE (PAJ34TS1_21080).
  L-Threonine <=> 2-Oxobutanoate. L-Threonine <=> 2-Oxobutanoate + Ammonia (R00996, EC 4.3.1.19). Catalysed by threonine dehydratase: ilvA (PAJ34TS1_09010).
  dTMP <=> dTDP. ATP + dTMP <=> ADP + dTDP (R02094, EC 2.7.4.9). Catalysed by dTMP kinase: tmk_2 (PAJ34TS1_65190).
  3-[(1-Carboxyvinyl)oxy]benzoate <=> 6-Amino-6-deoxyfutalosine. S-Adenosyl-L-methionine + 3-[(1-Carboxyvinyl)oxy]benzoate + H2O <=> 6-Amino-6-deoxyfutalosine + L-Methionine + HCO3- (R10667, EC 2.5.1.120). Catalysed by aminodeoxyfutalosine synthase: mqnE (PAJ34TS1_14940).
  UDP-N-acetyl-alpha-D-glucosamine <=> UDP-N-acetyl-3-(1-carboxyvinyl)-D-glucosamine. Phosphoenolpyruvate + UDP-N-acetyl-alpha-D-glucosamine <=> UDP-N-acetyl-3-(1-carboxyvinyl)-D-glucosamine + Orthophosphate (R00660, EC 2.5.1.7). Catalysed by UDP-N-acetylglucosamine 1-carboxyvinyltransferase: murA_3 (PAJ34TS1_64160).
  L-Tyrosine <=> 3-(4-Hydroxyphenyl)pyruvate. L-Tyrosine + 2-Oxoglutarate <=> 3-(4-Hydroxyphenyl)pyruvate + L-Glutamate (R00734, EC 2.6.1.9). Catalysed by histidinol-phosphate aminotransferase: hisC.
  Iminoaspartate <=> Quinolinate. Quinolinate + 2 H2O + Orthophosphate <=> Iminoaspartate + Glycerone phosphate (R04292, EC 2.5.1.72). Catalysed by quinolinate synthase: nadA (PAJ34TS1_64770).
  (8S)-3',8-Cyclo-7,8-dihydroguanosine 5'-triphosphate <=> Precursor Z. (8S)-3',8-Cyclo-7,8-dihydroguanosine 5'-triphosphate + H2O <=> Precursor Z + Diphosphate (R11372, EC 4.6.1.17). Catalysed by cyclic pyranopterin monophosphate synthase: moaC (PAJ34TS1_55710).
  Sarcosine <=> Glycine. Sarcosine + H2O + Oxygen <=> Glycine + Formaldehyde + Hydrogen peroxide (R00610, EC 1.5.3.1). Catalysed by sarcosine oxidase: solA (PAJ34TS1_55880).
  L-Serine <=> Pyruvate. L-Serine <=> Pyruvate + Ammonia (R00220, EC 4.3.1.19). Catalysed by threonine dehydratase: ilvA.
  Xanthosine 5'-phosphate <=> GMP. ATP + Xanthosine 5'-phosphate + Ammonia <=> AMP + Diphosphate + GMP (R01230, EC 6.3.5.2). Catalysed by GMP synthase (glutamine-hydrolysing): guaA (PAJ34TS1_08670).
  Xanthosine 5'-phosphate <=> GMP. ATP + Xanthosine 5'-phosphate + L-Glutamine + H2O <=> AMP + Diphosphate + GMP + L-Glutamate (R01231, EC 6.3.5.2). Catalysed by GMP synthase (glutamine-hydrolysing): guaA.
  D-erythro-3-Methylmalate <=> 2-Oxobutanoate. 2-Oxobutanoate + CO2 + NADH + H+ <=> D-erythro-3-Methylmalate + NAD+ (R00994, EC 1.1.1.85). Catalysed by 3-isopropylmalate dehydrogenase: leuB (PAJ34TS1_52550).
  [Protein]-S8-aminomethyldihydrolipoyllysine + Tetrahydrofolate <=> Dihydrolipoylprotein + 5,10-Methylenetetrahydrofolate + Ammonia (R04125, EC 2.1.2.10). Catalysed by glycine cleavage system T protein (aminomethyltransferase): gcvT.
  Phenylpyruvate <=> L-Phenylalanine. L-Phenylalanine + 2-Oxoglutarate <=> Phenylpyruvate + L-Glutamate (R00694, EC 2.6.1.9). Catalysed by histidinol-phosphate aminotransferase: hisC.
  (2R,3S)-3-Isopropylmalate <=> (2S)-2-Isopropyl-3-oxosuccinate. (2R,3S)-3-Isopropylmalate + NAD+ <=> (2S)-2-Isopropyl-3-oxosuccinate + NADH + H+ (R04426, EC 1.1.1.85). Catalysed by 3-isopropylmalate dehydrogenase: leuB.
  O-Acetyl-L-serine + Hydrogen sulfide <=> L-Cysteine. O-Acetyl-L-serine + Hydrogen sulfide <=> L-Cysteine + Acetate (R00897, EC 2.5.1.47). Catalysed by cysteine synthase: cysK_2 (PAJ34TS1_64710).
  D-Ribose 5-phosphate + D-Glyceraldehyde 3-phosphate + L-Glutamine <=> Pyridoxal phosphate. D-Ribose 5-phosphate + D-Glyceraldehyde 3-phosphate + L-Glutamine <=> Pyridoxal phosphate + L-Glutamate + 3 H2O + Orthophosphate (R10089, EC 4.3.3.6). Catalysed by pyridoxal 5'-phosphate synthase pdxS subunit: pdxS (PAJ34TS1_64550).
  Malonyl-[acyl-carrier protein] + Hexadecanoyl-[acp] <=> 3-Oxostearoyl-[acp]. Hexadecanoyl-[acp] + Malonyl-[acyl-carrier protein] <=> 3-Oxostearoyl-[acp] + Acyl-carrier protein + CO2 (R07762, EC 2.3.1.179). Catalysed by 3-oxoacyl-[acyl-carrier-protein] synthase II: fabF_2.
  L-Glutamate <=> L-Glutamine. L-Glutamine + H2O <=> L-Glutamate + Ammonia (R00256, EC 6.3.5.5). Catalysed by carbamoyl-phosphate synthase large subunit: carB.
  Acetate <=> Acetyl adenylate. ATP + Acetate <=> Diphosphate + Acetyl adenylate (R00316, EC 6.2.1.1). Catalysed by acetyl-CoA synthetase: acsA.
  Acetyl adenylate <=> Acetyl-CoA. Acetyl adenylate + CoA <=> AMP + Acetyl-CoA (R00236, EC 6.2.1.1). Catalysed by acetyl-CoA synthetase: acsA.
  Pyruvate <=> Acetyl-CoA. Pyruvate + CoA + NAD+ <=> Acetyl-CoA + CO2 + NADH + H+ (R00209, EC 1.2.1.104). Catalysed by pyruvate dehydrogenase E1 component subunit beta: pdhB (PAJ34TS1_27860).
  Pyruvate <=> L-Cysteine. L-Cysteine + H2O <=> Hydrogen sulfide + Pyruvate + Ammonia (R00782, EC 4.4.1.13). Catalysed by cysteine-S-conjugate beta-lyase: metC.
  L-Cystine <=> Thiocysteine. L-Cystine + H2O <=> Pyruvate + Ammonia + Thiocysteine (R02408, EC 4.4.1.13). Catalysed by cysteine-S-conjugate beta-lyase: metC.
  Phosphoenolpyruvate <=> Pyruvate. Nucleoside triphosphate + Pyruvate <=> NDP + Phosphoenolpyruvate (R02320, EC 2.7.1.40). Catalysed by pyruvate kinase: pyk.
  Itaconate <=> Itaconyl-CoA. ATP + Itaconate + CoA <=> ADP + Orthophosphate + Itaconyl-CoA (R02404, EC 6.2.1.5). Catalysed by succinyl-CoA synthetase alpha subunit: sucD; succinyl-CoA synthetase beta subunit: sucC.
  2-Deoxy-5-keto-D-gluconic acid 6-phosphate <=> 2-Deoxy-5-keto-D-gluconic acid. 2-Deoxy-5-keto-D-gluconic acid + ATP <=> 2-Deoxy-5-keto-D-gluconic acid 6-phosphate + ADP (R05661, EC 2.7.1.92). Catalysed by 5-dehydro-2-deoxygluconokinase: iolC (PAJ34TS1_39910).
  GTP <=> Guanosine 3'-diphosphate 5'-triphosphate. ATP + GTP <=> AMP + Guanosine 3'-diphosphate 5'-triphosphate (R00429, EC 2.7.6.5). Catalysed by GTP diphosphokinase / guanosine-3',5'-bis(diphosphate) 3'-diphosphatase: relA (PAJ34TS1_18260).
  Guanosine 3',5'-bis(diphosphate) <=> GDP. Guanosine 3',5'-bis(diphosphate) + H2O <=> GDP + Diphosphate (R00336, EC 3.1.7.2). Catalysed by GTP diphosphokinase / guanosine-3',5'-bis(diphosphate) 3'-diphosphatase: relA.
  GDP <=> GTP. GTP + Pyruvate <=> GDP + Phosphoenolpyruvate (R00430, EC 2.7.1.40). Catalysed by pyruvate kinase: pyk.
  Guanine <=> GMP. GMP + Diphosphate <=> Guanine + 5-Phospho-alpha-D-ribose 1-diphosphate (R01229, EC 2.4.2.8). Catalysed by hypoxanthine phosphoribosyltransferase: hpt (PAJ34TS1_64790).
  Xanthine <=> Xanthosine 5'-phosphate. Xanthosine 5'-phosphate + Diphosphate <=> Xanthine + 5-Phospho-alpha-D-ribose 1-diphosphate (R02142, EC 2.4.2.8). Catalysed by hypoxanthine phosphoribosyltransferase: hpt.
  Tetrahydrofolate <=> 10-Formyltetrahydrofolate. 10-Formyltetrahydrofolate + H2O <=> Formate + Tetrahydrofolate (R00944, EC 3.5.1.10). Catalysed by formyltetrahydrofolate deformylase: purU (PAJ34TS1_54710).
  dATP <=> dADP. dATP + Pyruvate <=> dADP + Phosphoenolpyruvate (R01138, EC 2.7.1.40). Catalysed by pyruvate kinase: pyk.
  dAMP <=> Deoxyadenosine. ATP + Deoxyadenosine <=> ADP + dAMP (R02089, EC 2.7.1.76). Catalysed by deoxyadenosine/deoxycytidine kinase: dck (PAJ34TS1_36980).
  IMP <=> Hypoxanthine. IMP + Diphosphate <=> Hypoxanthine + 5-Phospho-alpha-D-ribose 1-diphosphate (R01132, EC 2.4.2.8). Catalysed by hypoxanthine phosphoribosyltransferase: hpt.
  3-Methyl-2-oxobutanoic acid <=> [Dihydrolipoyllysine-residue (2-methylpropanoyl)transferase] S-(2-methylpropanoyl)dihydrolipoyllysine. 3-Methyl-2-oxobutanoic acid + Enzyme N6-(lipoyl)lysine <=> [Dihydrolipoyllysine-residue (2-methylpropanoyl)transferase] S-(2-methylpropanoyl)dihydrolipoyllysine + CO2 (R01701, EC 1.2.4.4). Catalysed by 2-oxoisovalerate dehydrogenase E1 component subunit alpha: bfmBAA_1.
  2-Oxobutanoate <=> 2-(alpha-Hydroxypropyl)thiamine diphosphate. 2-Oxobutanoate + Thiamin diphosphate <=> 2-(alpha-Hydroxypropyl)thiamine diphosphate + CO2 (R10996, EC 1.2.4.4). Catalysed by 2-oxoisovalerate dehydrogenase E1 component subunit alpha: bfmBAA_1.
  2-(alpha-Hydroxypropyl)thiamine diphosphate <=> Enzyme N6-(S-propyldihydrolipoyl)lysine. 2-(alpha-Hydroxypropyl)thiamine diphosphate + Enzyme N6-(lipoyl)lysine <=> Enzyme N6-(S-propyldihydrolipoyl)lysine + Thiamin diphosphate (R10997, EC 1.2.4.4). Catalysed by 2-oxoisovalerate dehydrogenase E1 component subunit alpha: bfmBAA_1.
  (S)-3-Methyl-2-oxopentanoic acid <=> [Dihydrolipoyllysine-residue (2-methylpropanoyl)transferase] S-(2-methylbutanoyl)dihydrolipoyllysine. (S)-3-Methyl-2-oxopentanoic acid + Enzyme N6-(lipoyl)lysine <=> [Dihydrolipoyllysine-residue (2-methylpropanoyl)transferase] S-(2-methylbutanoyl)dihydrolipoyllysine + CO2 (R04225, EC 1.2.4.4). Catalysed by 2-oxoisovalerate dehydrogenase E1 component subunit alpha: bfmBAA_1.
  alpha-D-Glucose 6-phosphate <=> alpha-D-Glucose. Protein N(pi)-phospho-L-histidine + D-Glucose <=> Protein histidine + alpha-D-Glucose 6-phosphate (R02738, EC 2.7.1.199). Catalysed by glucose PTS system EIICBA or EIICB component: ptsG (PAJ34TS1_21380).
  CMP <=> Cytidine. ATP + Cytidine <=> ADP + CMP (R00513, EC 2.7.1.48). Catalysed by uridine kinase: udk_1 (PAJ34TS1_03380), udk_2 (PAJ34TS1_32220).
  CMP <=> Cytidine. UTP + Cytidine <=> UDP + CMP (R00516). Catalysed by uridine kinase: udk_1, udk_2.
  CMP <=> Cytidine. GTP + Cytidine <=> GDP + CMP (R00517, EC 2.7.1.48). Catalysed by uridine kinase: udk_1, udk_2.
  CMP <=> Cytidine. dATP + Cytidine <=> dADP + CMP (R01548). Catalysed by uridine kinase: udk_1, udk_2.
  CMP <=> Cytidine. dGTP + Cytidine <=> dGDP + CMP (R02091). Catalysed by uridine kinase: udk_1, udk_2.
  CMP <=> Cytidine. dCTP + Cytidine <=> dCDP + CMP (R02371). Catalysed by uridine kinase: udk_1, udk_2.
  CMP <=> Cytidine. dUTP + Cytidine <=> dUDP + CMP (R02372). Catalysed by uridine kinase: udk_1, udk_2.
  dUDP <=> dUMP. ATP + dUMP <=> ADP + dUDP (R02098, EC 2.7.4.9). Catalysed by dTMP kinase: tmk_2.
  alpha-D-Ribose 1-phosphate <=> D-Ribose 5-phosphate (R01057, EC 5.4.2.7). Catalysed by phosphopentomutase: deoB (PAJ34TS1_29210).
  UMP <=> Uridine. UTP + Uridine <=> UDP + UMP (R00967). Catalysed by uridine kinase: udk_1, udk_2.
  UMP <=> Uridine. GTP + Uridine <=> GDP + UMP (R00968, EC 2.7.1.48). Catalysed by uridine kinase: udk_1, udk_2.
  UMP <=> Uridine. ITP + Uridine <=> IDP + UMP (R00970). Catalysed by uridine kinase: udk_1, udk_2.
  UMP <=> Uridine. dGTP + Uridine <=> dGDP + UMP (R01880). Catalysed by uridine kinase: udk_1, udk_2.
  UMP <=> Uridine. dTTP + Uridine <=> dTDP + UMP (R02097). Catalysed by uridine kinase: udk_1, udk_2.
  UMP <=> Uridine. dCTP + Uridine <=> dCDP + UMP (R02327). Catalysed by uridine kinase: udk_1, udk_2.
  UMP <=> Uridine. dUTP + Uridine <=> dUDP + UMP (R02332). Catalysed by uridine kinase: udk_1, udk_2.
  Links Menaquinol and Menaquinone. 2 Menaquinol + Oxygen + n H+ <=> 2 Menaquinone + 2 H2O + n H+ (R09492, EC 7.1.1.5). Catalysed by cytochrome aa3-600 menaquinol oxidase subunit III: qoxC (PAJ34TS1_14360).
  dGDP <=> dGTP. dGTP + Pyruvate <=> dGDP + Phosphoenolpyruvate (R01858, EC 2.7.1.40). Catalysed by pyruvate kinase: pyk.
  Links Enzyme N6-(lipoyl)lysine + 4-Methyl-2-oxopentanoate and [Dihydrolipoyllysine-residue (2-methylpropanoyl)transferase] S-(3-methylbutanoyl)dihydrolipoyllysine. 4-Methyl-2-oxopentanoate + Enzyme N6-(lipoyl)lysine <=> [Dihydrolipoyllysine-residue (2-methylpropanoyl)transferase] S-(3-methylbutanoyl)dihydrolipoyllysine + CO2 (R01702, EC 1.2.4.4). Catalysed by 2-oxoisovalerate dehydrogenase E1 component subunit alpha: bfmBAA_1.
  L-Citrulline <=> L-Arginine. L-Arginine + H2O <=> L-Citrulline + Ammonia (R00552, EC 3.5.3.6). Catalysed by arginine deiminase: arcA (PAJ34TS1_12210).
  O-Phospho-L-serine <=> L-Cysteine. O-Phospho-L-serine + Hydrogen sulfide <=> L-Cysteine + Orthophosphate (R07274, EC 2.5.1.47). Catalysed by cysteine synthase: cysK_2.
  Urea <=> HCO3-. Urea + 2 H2O <=> HCO3- + 2 Ammonia (R13420, EC 3.5.1.5). Catalysed by urease subunit alpha: ureC (PAJ34TS1_46670).
  Propanoate <=> Propanoyl-CoA. ATP + Propanoate + CoA <=> AMP + Diphosphate + Propanoyl-CoA (R00925, EC 6.2.1.1). Catalysed by acetyl-CoA synthetase: acsA.
  D-Tagatose 6-phosphate <=> D-Tagatose 1,6-bisphosphate. D-Tagatose 6-phosphate + ATP <=> D-Tagatose 1,6-bisphosphate + ADP (R03236, EC 2.7.1.11). Catalysed by 6-phosphofructokinase 1: pfkA.
  D-Tagatose 6-phosphate <=> D-Tagatose 1,6-bisphosphate. CTP + D-Tagatose 6-phosphate <=> CDP + D-Tagatose 1,6-bisphosphate (R03237, EC 2.7.1.11). Catalysed by 6-phosphofructokinase 1: pfkA.
  D-Tagatose 6-phosphate <=> D-Tagatose 1,6-bisphosphate. UTP + D-Tagatose 6-phosphate <=> UDP + D-Tagatose 1,6-bisphosphate (R03238, EC 2.7.1.11). Catalysed by 6-phosphofructokinase 1: pfkA.
  D-Tagatose 6-phosphate <=> D-Tagatose 1,6-bisphosphate. ITP + D-Tagatose 6-phosphate <=> IDP + D-Tagatose 1,6-bisphosphate (R03239, EC 2.7.1.11). Catalysed by 6-phosphofructokinase 1: pfkA.
  Raffinose <=> Sucrose. Raffinose + H2O <=> D-Galactose + Sucrose (R01103, EC 3.2.1.22). Catalysed by alpha-galactosidase: melA (PAJ34TS1_03950); alpha-galactosidase: PAJ34TS1_55120.
  Melibiose <=> D-Glucose. Melibiose + H2O <=> D-Galactose + D-Glucose (R01101, EC 3.2.1.22). Catalysed by alpha-galactosidase: melA; alpha-galactosidase: PAJ34TS1_55120.
  D-Gal alpha 1->6D-Gal alpha 1->6D-Glucose <=> D-Galactose. D-Gal alpha 1->6D-Gal alpha 1->6D-Glucose + H2O <=> D-Galactose + Melibiose (R05549, EC 3.2.1.22). Catalysed by alpha-galactosidase: melA; alpha-galactosidase: PAJ34TS1_55120.
  Raffinose <=> Stachyose. Stachyose + H2O <=> Raffinose + D-Galactose (R03634, EC 3.2.1.22). Catalysed by alpha-galactosidase: melA; alpha-galactosidase: PAJ34TS1_55120.
  Lactosylceramide <=> Globotriaosylceramide. H2O + Globotriaosylceramide <=> D-Galactose + Lactosylceramide (R05961, EC 3.2.1.22). Catalysed by alpha-galactosidase: melA; alpha-galactosidase: PAJ34TS1_55120.
  Deoxycytidine <=> dCMP. ATP + Deoxycytidine <=> ADP + dCMP (R01666, EC 2.7.1.74). Catalysed by deoxyadenosine/deoxycytidine kinase: dck.
  2-Deoxy-D-ribose 1-phosphate <=> 2-Deoxy-D-ribose 5-phosphate (R02749, EC 5.4.2.7). Catalysed by phosphopentomutase: deoB.
  Carbamate <=> Carbamoyl phosphate. ATP + Carbamate <=> ADP + Carbamoyl phosphate (R01395, EC 6.3.5.5). Catalysed by carbamoyl-phosphate synthase large subunit: carB.
  Glutaminyl-tRNA <=> L-Glutamyl-tRNA(Gln). Glutaminyl-tRNA + L-Glutamate + Orthophosphate + ADP <=> L-Glutamyl-tRNA(Gln) + L-Glutamine + ATP + H2O (R03905, EC 6.3.5.7). Catalysed by aspartyl-tRNA(Asn)/glutamyl-tRNA(Gln) amidotransferase subunit B: gatB (PAJ34TS1_58530).
  L-Glutamyl-tRNA(Gln) <=> L-Glutamate. ATP + L-Glutamate + tRNA(Gln) <=> AMP + Diphosphate + L-Glutamyl-tRNA(Gln) (R03651, EC 6.1.1.24). Catalysed by nondiscriminating glutamyl-tRNA synthetase: gltX.
  alpha-D-Galactosyl-(1->4)-beta-D-galactosyl-(1->4)-beta-D-glucosyl-(1<->1)-ceramide <=> Lactosylceramide. alpha-D-Galactosyl-(1->4)-beta-D-galactosyl-(1->4)-beta-D-glucosyl-(1<->1)-ceramide + H2O <=> D-Galactose + Lactosylceramide (R03618, EC 3.2.1.22). Catalysed by alpha-galactosidase: melA; alpha-galactosidase: PAJ34TS1_55120.
  L-Selenocystathionine <=> Selenohomocysteine. L-Selenocystathionine + H2O <=> Selenohomocysteine + Ammonia + Pyruvate (R04941, EC 4.4.1.13). Catalysed by cysteine-S-conjugate beta-lyase: metC.
  Acyl-[acyl-carrier protein] + Malonyl-[acyl-carrier protein] <=> 3-Oxoacyl-[acyl-carrier protein] + CO2 + Acyl-carrier protein (R02768, EC 2.3.1.179). Catalysed by 3-oxoacyl-[acyl-carrier-protein] synthase II: fabF_2.

## Other genes on the map
  atpA (PAJ34TS1_61960): F-type H+/Na+-transporting ATPase subunit alpha [K02111; EC 7.1.2.2, 7.2.2.1]
  atpD_2 (PAJ34TS1_61940): F-type H+/Na+-transporting ATPase subunit beta [K02112; EC 7.1.2.2, 7.2.2.1]
  atpC (PAJ34TS1_61930): F-type H+-transporting ATPase subunit epsilon [K02114]
  qcrB (PAJ34TS1_24080): quinol---cytochrome c reductase cytochrome b subunit, bacillus type [K03887; EC 7.1.1.8]

## Modules complete in this genome
  Formaldehyde assimilation, ribulose monophosphate pathway (M00345)
  Cytochrome aa3-600 menaquinol oxidase (M00416)
  Isoleucine biosynthesis, threonine => 2-oxobutanoate => isoleucine (M00570)
  UDP-GlcNAc biosynthesis, prokaryotes, Fru-6P => UDP-GlcNAc (M00909)
  PreQ1 biosynthesis, GTP => 7-Aminomethyl-7-deazaguanine (M00988)
